One subsystem of Gut microbiome atlas model msp_0405, a genome-scale metabolic model of Ruminococcus sp. CAG:403 (metagenomic species pangenome msp_0405): 22 reactions.
The model file names no subsystems; reactions are grouped by the subsystem or pathway that their identifiers have in BiGG, VMH, KEGG or MetaCyc, so a group may be only a fragment of its pathway.

- ATP + CoA + Acetate + H+ → PPi + AMP + Acetyl-CoA in the cytosol. Acetate:CoA ligase (AMP-forming) (EC 6.2.1.1), no gene assigned.
- Acetyl-CoA + Dihydrolipoamide ⇌ CoA + S-Acetyldihydrolipoamide in the cytosol. acetyl-CoA:enzyme N6-(dihydrolipoyl)lysine S-acetyltransferase (EC 2.3.1.12), no gene assigned.
- Oxaloacetate + GTP + H+ → CO2 + GDP + Phosphoenolpyruvate in the cytosol. GTP:oxaloacetate carboxy-lyase (transphosphorylating) (EC 4.1.1.32), no gene assigned.
- ADP + Phosphoenolpyruvate → ATP + Pyruvate in the cytosol. ATP:pyruvate O2-phosphotransferase (EC 2.7.1.40), no gene assigned.
- Pyruvate + TPP + H+ → CO2 + 2-Hydroxyethyl-ThPP in the cytosol. pyruvate:thiamin diphosphate acetaldehydetransferase (EC 1.2.4.1, 2.2.1.6, 4.1.1.1), no gene assigned.
- NADH + Pyruvate + H+ → NAD + L-Lactate in the cytosol. (S)-Lactate:NAD+ oxidoreductase (EC 1.1.1.27), no gene assigned.
- CoA + Pyruvate + 2 Oxidizedferredoxin → CO2 + Acetyl-CoA + 2 H+ + 2 Reducedferredoxin in the cytosol. pyruvate:ferredoxin 2-oxidoreductase (CoA-acetylating) (EC 1.2.7.1), no gene assigned.
- 2-Phospho-D-glycerate ⇌ H2O + Phosphoenolpyruvate in the cytosol. 2-Phospho-D-glycerate hydro-lyase (EC 4.2.1.11), no gene assigned.
- Oxaloacetate + H+ + ITP → CO2 + Phosphoenolpyruvate + IDP in the cytosol. ITP:oxaloacetate carboxy-lyase (transphosphorylating) (EC 4.1.1.32), no gene assigned.
- NAD + Ethanol ⇌ NADH + H+ + Acetaldehyde in the cytosol. Ethanol:NAD+ oxidoreductase (EC 1.1.1.1, 1.1.1.71), no gene assigned.
- Glucose-1-phosphate ⇌ D-glucose-6-phosphate in the cytosol. alpha-D-Glucose 1-phosphate 1,6-phosphomutase (EC 5.4.2.2, 5.4.2.5), no gene assigned.
- D-glucose-6-phosphate ⇌ beta-D-Glucose 6-phosphate in the cytosol. alpha-D-Glucose 6-phosphate ketol-isomerase (EC 5.1.3.15, 5.3.1.9), no gene assigned.
- beta-D-Glucose 6-phosphate ⇌ D-fructose-6-phosphate in the cytosol. beta-D-Glucose 6-phosphate ketol-isomerase (EC 5.3.1.9), no gene assigned.
- Glyceraldehyde3-phosphate ⇌ Glycerone-phosphate in the cytosol. D-Glyceraldehyde-3-phosphate ketol-isomerase (EC 5.3.1.1), no gene assigned.
- NAD + Phosphate + Glyceraldehyde3-phosphate ⇌ NADH + 1,3-Bisphospho-D-glycerate in the cytosol. D-Glyceraldehyde-3-phosphate:NAD+ oxidoreductase(phosphorylating) (EC 1.2.1.12, 1.2.1.13, 1.2.1.59), no gene assigned.
- ADP + 1,3-Bisphospho-D-glycerate → ATP + H+ + 3-Phosphoglycerate in the cytosol. ATP:3-phospho-D-glycerate 1-phosphotransferase (EC 2.7.2.3), no gene assigned.
- 2-Phospho-D-glycerate ⇌ 3-Phosphoglycerate in the cytosol. 2-Phospho-D-glycerate 2,3-phosphomutase (EC 5.4.2.1, 5.4.2.4), no gene assigned.
- D-Glucose ⇌ beta-D-Glucose in the cytosol. alpha-D-Glucose 1-epimerase (EC 5.1.3.3), no gene assigned.
- ATP + beta-D-Glucose → ADP + beta-D-Glucose 6-phosphate in the cytosol. ATP:D-glucose 6-phosphotransferase (EC 2.7.1.1, 2.7.1.2), no gene assigned.
- H2O + Arbutin-6P → Quinol + beta-D-Glucose 6-phosphate in the cytosol. Arbutin 6-phosphate glucohydrolase (EC 3.2.1.86), no gene assigned.
- H2O + Salicin-6P → beta-D-Glucose 6-phosphate + Saligenin in the cytosol. Salicin 6-phosphate glucohydrolase (EC 3.2.1.86), no gene assigned.
- D-Glucose + H+ + Protein N-pros-phosphohistidine → D-glucose-6-phosphate + Protein histidine in the cytosol. Protein-N(pai)-phosphohistidine:sugar N(pai)-phosphotransferase (EC 2.7.1.69), no gene assigned.

Subsystem: Glycolysis / Gluconeogenesis